Reactions with no subsystem in an organism or community that the file does not name (part 25 of 174)
Subsystem of irreversible_cochliobolus_maize_leaf_community (niazchebuet/mazie_CH), a genome-scale metabolic model of an organism or community that the file does not name. It holds 3767 reactions and 3447 genes.

751. (rev) (MR00811[d]_REV)
   Cis-Delta15-3-Oxo-Gheddoyl-Acps + CO2 + Holo-Acp-Synthases -> Malonyl-[Acyl-Carrier Protein] + Cis-Delta13-Lacceroyl-Acps  (d)
   Genes: GRMZM2G003190 or GRMZM2G012863 or GRMZM2G003190 or GRMZM2G168956 or GRMZM2G003190 or fae2 or GRMZM2G003190 or GRMZM2G111677 or GRMZM2G003190 or GRMZM5G854500 or GRMZM2G003190 or GRMZM2G151476 or GRMZM2G003190 or GRMZM2G152105 or GRMZM2G003190 or GRMZM2G104626 or GRMZM2G003190 or AC233893.1_FGP003 or GRMZM2G003190 or GRMZM2G036411 or GRMZM2G003190 or GRMZM2G060481 or GRMZM2G003190 or GRMZM2G393897 or GRMZM2G003190 or GRMZM2G108894 or GRMZM2G003190 or GRMZM2G072205 or GRMZM2G003190 or GRMZM2G135498 or GRMZM2G003190 or GRMZM2G168304 or GRMZM2G003190 or GRMZM2G160417 or GRMZM2G003190 or GRMZM2G156620 or GRMZM2G003190 or GRMZM2G477683 or GRMZM2G003190 or GRMZM2G007757 or GRMZM2G003190 or GRMZM2G569948 or GRMZM2G003190 or GRMZM5G894016 or GRMZM2G003190 or GRMZM2G003501 or GRMZM2G003190 or GRMZM2G062718 or GRMZM2G003190 or GRMZM2G409312 or GRMZM2G003190 or GRMZM2G022563 or GRMZM2G003190 or GRMZM2G124335 or GRMZM2G003190 or GRMZM2G445602 or GRMZM2G003190 or GRMZM2G164974 or GRMZM2G003190 or GRMZM2G149636 or GRMZM2G003190 or GRMZM2G003138 or GRMZM2G003190 or GRMZM2G063024 or GRMZM2G003190 or GRMZM2G380650 or GRMZM2G003190 or GRMZM2G167438 or GRMZM2G012863 or GRMZM2G168956 or GRMZM2G012863 or fae2 or GRMZM2G012863 or GRMZM2G111677 or GRMZM2G012863 or GRMZM5G854500 or GRMZM2G012863 or GRMZM2G151476 or GRMZM2G012863 or GRMZM2G152105 or GRMZM2G012863 or GRMZM2G104626 or GRMZM2G012863 or AC233893.1_FGP003 or GRMZM2G012863 or GRMZM2G036411 or GRMZM2G012863 or GRMZM2G060481 or GRMZM2G012863 or GRMZM2G393897 or GRMZM2G012863 or GRMZM2G108894 or GRMZM2G012863 or GRMZM2G072205 or GRMZM2G012863 or GRMZM2G135498 or GRMZM2G012863 or GRMZM2G168304 or GRMZM2G012863 or GRMZM2G160417 or GRMZM2G012863 or GRMZM2G156620 or GRMZM2G012863 or GRMZM2G477683 or GRMZM2G012863 or GRMZM2G007757 or GRMZM2G012863 or GRMZM2G569948 or GRMZM2G012863 or GRMZM5G894016 or GRMZM2G012863 or GRMZM2G003501 or GRMZM2G012863 or GRMZM2G062718 or GRMZM2G012863 or GRMZM2G409312 or GRMZM2G012863 or GRMZM2G022563 or GRMZM2G012863 or GRMZM2G124335 or GRMZM2G012863 or GRMZM2G445602 or GRMZM2G012863 or GRMZM2G164974 or GRMZM2G012863 or GRMZM2G149636 or GRMZM2G012863 or GRMZM2G003138 or GRMZM2G012863 or GRMZM2G063024 or GRMZM2G012863 or GRMZM2G380650 or GRMZM2G012863 or GRMZM2G167438 or GRMZM2G168956 or fae2 or GRMZM2G168956 or GRMZM2G111677 or GRMZM2G168956 or GRMZM5G854500 or GRMZM2G168956 or GRMZM2G151476 or GRMZM2G168956 or GRMZM2G152105 or GRMZM2G168956 or GRMZM2G104626 or GRMZM2G168956 or AC233893.1_FGP003 or GRMZM2G168956 or GRMZM2G036411 or GRMZM2G168956 or GRMZM2G060481 or GRMZM2G168956 or GRMZM2G393897 or GRMZM2G168956 or GRMZM2G108894 or GRMZM2G168956 or GRMZM2G072205 or GRMZM2G168956 or GRMZM2G135498 or GRMZM2G168956 or GRMZM2G168304 or GRMZM2G168956 or GRMZM2G160417 or GRMZM2G168956 or GRMZM2G156620 or GRMZM2G168956 or GRMZM2G477683 or GRMZM2G168956 or GRMZM2G007757 or GRMZM2G168956 or GRMZM2G569948 or GRMZM2G168956 or GRMZM5G894016 or GRMZM2G168956 or GRMZM2G003501 or GRMZM2G168956 or GRMZM2G062718 or GRMZM2G168956 or GRMZM2G409312 or GRMZM2G168956 or GRMZM2G022563 or GRMZM2G168956 or GRMZM2G124335 or GRMZM2G168956 or GRMZM2G445602 or GRMZM2G168956 or GRMZM2G164974 or GRMZM2G168956 or GRMZM2G149636 or GRMZM2G168956 or GRMZM2G003138 or GRMZM2G168956 or GRMZM2G063024 or GRMZM2G168956 or GRMZM2G380650 or GRMZM2G168956 or GRMZM2G167438 or fae2 or GRMZM2G111677 or fae2 or GRMZM5G854500 or fae2 or GRMZM2G151476 or fae2 or GRMZM2G152105 or fae2 or GRMZM2G104626 or fae2 or AC233893.1_FGP003 or fae2 or GRMZM2G036411 or fae2 or GRMZM2G060481 or fae2 or GRMZM2G393897 or fae2 or GRMZM2G108894 or fae2 or GRMZM2G072205 or fae2 or GRMZM2G135498 or fae2 or GRMZM2G168304 or fae2 or GRMZM2G160417 or fae2 or GRMZM2G156620 or fae2 or GRMZM2G477683 or fae2 or GRMZM2G007757 or fae2 or GRMZM2G569948 or fae2 or GRMZM5G894016 or fae2 or GRMZM2G003501 or fae2 or GRMZM2G062718 or fae2 or GRMZM2G409312 or fae2 or GRMZM2G022563 or fae2 or GRMZM2G124335 or fae2 or GRMZM2G445602 or fae2 or GRMZM2G164974 or fae2 or GRMZM2G149636 or fae2 or GRMZM2G003138 or fae2 or GRMZM2G063024 or fae2 or GRMZM2G380650 or fae2 or GRMZM2G167438 or GRMZM2G111677 or GRMZM5G854500 or GRMZM2G111677 or GRMZM2G151476 or GRMZM2G111677 or GRMZM2G152105 or GRMZM2G111677 or GRMZM2G104626 or GRMZM2G111677 or AC233893.1_FGP003 or GRMZM2G111677 or GRMZM2G036411 or GRMZM2G111677 or GRMZM2G060481 or GRMZM2G111677 or GRMZM2G393897 or GRMZM2G111677 or GRMZM2G108894 or GRMZM2G111677 or GRMZM2G072205 or GRMZM2G111677 or GRMZM2G135498 or GRMZM2G111677 or GRMZM2G168304 or GRMZM2G111677 or GRMZM2G160417 or GRMZM2G111677 or GRMZM2G156620 or GRMZM2G111677 or GRMZM2G477683 or GRMZM2G111677 or GRMZM2G007757 or GRMZM2G111677 or GRMZM2G569948 or GRMZM2G111677 or GRMZM5G894016 or GRMZM2G111677 or GRMZM2G003501 or GRMZM2G111677 or GRMZM2G062718 or GRMZM2G111677 or GRMZM2G409312 or GRMZM2G111677 or GRMZM2G022563 or GRMZM2G111677 or GRMZM2G124335 or GRMZM2G111677 or GRMZM2G445602 or GRMZM2G111677 or GRMZM2G164974 or GRMZM2G111677 or GRMZM2G149636 or GRMZM2G111677 or GRMZM2G003138 or GRMZM2G111677 or GRMZM2G063024 or GRMZM2G111677 or GRMZM2G380650 or GRMZM2G111677 or GRMZM2G167438 or GRMZM5G854500 or GRMZM2G151476 or GRMZM5G854500 or GRMZM2G152105 or GRMZM5G854500 or GRMZM2G104626 or GRMZM5G854500 or AC233893.1_FGP003 or GRMZM5G854500 or GRMZM2G036411 or GRMZM5G854500 or GRMZM2G060481 or GRMZM5G854500 or GRMZM2G393897 or GRMZM5G854500 or GRMZM2G108894 or GRMZM5G854500 or GRMZM2G072205 or GRMZM5G854500 or GRMZM2G135498 or GRMZM5G854500 or GRMZM2G168304 or GRMZM5G854500 or GRMZM2G160417 or GRMZM5G854500 or GRMZM2G156620 or GRMZM5G854500 or GRMZM2G477683 or GRMZM5G854500 or GRMZM2G007757 or GRMZM5G854500 or GRMZM2G569948 or GRMZM5G854500 or GRMZM5G894016 or GRMZM5G854500 or GRMZM2G003501 or GRMZM5G854500 or GRMZM2G062718 or GRMZM5G854500 or GRMZM2G409312 or GRMZM5G854500 or GRMZM2G022563 or GRMZM5G854500 or GRMZM2G124335 or GRMZM5G854500 or GRMZM2G445602 or GRMZM5G854500 or GRMZM2G164974 or GRMZM5G854500 or GRMZM2G149636 or GRMZM5G854500 or GRMZM2G003138 or GRMZM5G854500 or GRMZM2G063024 or GRMZM5G854500 or GRMZM2G380650 or GRMZM5G854500 or GRMZM2G167438 or GRMZM2G151476 or GRMZM2G152105 or GRMZM2G151476 or GRMZM2G104626 or GRMZM2G151476 or AC233893.1_FGP003 or GRMZM2G151476 or GRMZM2G036411 or GRMZM2G151476 or GRMZM2G060481 or GRMZM2G151476 or GRMZM2G393897 or GRMZM2G151476 or GRMZM2G108894 or GRMZM2G151476 or GRMZM2G072205 or GRMZM2G151476 or GRMZM2G135498 or GRMZM2G151476 or GRMZM2G168304 or GRMZM2G151476 or GRMZM2G160417 or GRMZM2G151476 or GRMZM2G156620 or GRMZM2G151476 or GRMZM2G477683 or GRMZM2G151476 or GRMZM2G007757 or GRMZM2G151476 or GRMZM2G569948 or GRMZM2G151476 or GRMZM5G894016 or GRMZM2G151476 or GRMZM2G003501 or GRMZM2G151476 or GRMZM2G062718 or GRMZM2G151476 or GRMZM2G409312 or GRMZM2G151476 or GRMZM2G022563 or GRMZM2G151476 or GRMZM2G124335 or GRMZM2G151476 or GRMZM2G445602 or GRMZM2G151476 or GRMZM2G164974 or GRMZM2G151476 or GRMZM2G149636 or GRMZM2G151476 or GRMZM2G003138 or GRMZM2G151476 or GRMZM2G063024 or GRMZM2G151476 or GRMZM2G380650 or GRMZM2G151476 or GRMZM2G167438 or GRMZM2G152105 or GRMZM2G104626 or GRMZM2G152105 or AC233893.1_FGP003 or GRMZM2G152105 or GRMZM2G036411 or GRMZM2G152105 or GRMZM2G060481 or GRMZM2G152105 or GRMZM2G393897 or GRMZM2G152105 or GRMZM2G108894 or GRMZM2G152105 or GRMZM2G072205 or GRMZM2G152105 or GRMZM2G135498 or GRMZM2G152105 or GRMZM2G168304 or GRMZM2G152105 or GRMZM2G160417 or GRMZM2G152105 or GRMZM2G156620 or GRMZM2G152105 or GRMZM2G477683 or GRMZM2G152105 or GRMZM2G007757 or GRMZM2G152105 or GRMZM2G569948 or GRMZM2G152105 or GRMZM5G894016 or GRMZM2G152105 or GRMZM2G003501 or GRMZM2G152105 or GRMZM2G062718 or GRMZM2G152105 or GRMZM2G409312 or GRMZM2G152105 or GRMZM2G022563 or GRMZM2G152105 or GRMZM2G124335 or GRMZM2G152105 or GRMZM2G445602 or GRMZM2G152105 or GRMZM2G164974 or GRMZM2G152105 or GRMZM2G149636 or GRMZM2G152105 or GRMZM2G003138 or GRMZM2G152105 or GRMZM2G063024 or GRMZM2G152105 or GRMZM2G380650 or GRMZM2G152105 or GRMZM2G167438 or GRMZM2G104626 or AC233893.1_FGP003 or GRMZM2G104626 or GRMZM2G036411 or GRMZM2G104626 or GRMZM2G060481 or GRMZM2G104626 or GRMZM2G393897 or GRMZM2G104626 or GRMZM2G108894 or GRMZM2G104626 or GRMZM2G072205 or GRMZM2G104626 or GRMZM2G135498 or GRMZM2G104626 or GRMZM2G168304 or GRMZM2G104626 or GRMZM2G160417 or GRMZM2G104626 or GRMZM2G156620 or GRMZM2G104626 or GRMZM2G477683 or GRMZM2G104626 or GRMZM2G007757 or GRMZM2G104626 or GRMZM2G569948 or GRMZM2G104626 or GRMZM5G894016 or GRMZM2G104626 or GRMZM2G003501 or GRMZM2G104626 or GRMZM2G062718 or GRMZM2G104626 or GRMZM2G409312 or GRMZM2G104626 or GRMZM2G022563 or GRMZM2G104626 or GRMZM2G124335 or GRMZM2G104626 or GRMZM2G445602 or GRMZM2G104626 or GRMZM2G164974 or GRMZM2G104626 or GRMZM2G149636 or GRMZM2G104626 or GRMZM2G003138 or GRMZM2G104626 or GRMZM2G063024 or GRMZM2G104626 or GRMZM2G380650 or GRMZM2G104626 or GRMZM2G167438 or AC233893.1_FGP003 or GRMZM2G036411 or AC233893.1_FGP003 or GRMZM2G060481 or AC233893.1_FGP003 or GRMZM2G393897 or AC233893.1_FGP003 or GRMZM2G108894 or AC233893.1_FGP003 or GRMZM2G072205 or AC233893.1_FGP003 or GRMZM2G135498 or AC233893.1_FGP003 or GRMZM2G168304 or AC233893.1_FGP003 or GRMZM2G160417 or AC233893.1_FGP003 or GRMZM2G156620 or AC233893.1_FGP003 or GRMZM2G477683 or AC233893.1_FGP003 or GRMZM2G007757 or AC233893.1_FGP003 or GRMZM2G569948 or AC233893.1_FGP003 or GRMZM5G894016 or AC233893.1_FGP003 or GRMZM2G003501 or AC233893.1_FGP003 or GRMZM2G062718 or AC233893.1_FGP003 or GRMZM2G409312 or AC233893.1_FGP003 or GRMZM2G022563 or AC233893.1_FGP003 or GRMZM2G124335 or AC233893.1_FGP003 or GRMZM2G445602 or AC233893.1_FGP003 or GRMZM2G164974 or AC233893.1_FGP003 or GRMZM2G149636 or AC233893.1_FGP003 or GRMZM2G003138 or AC233893.1_FGP003 or GRMZM2G063024 or AC233893.1_FGP003 or GRMZM2G380650 or AC233893.1_FGP003 or GRMZM2G167438 or GRMZM2G036411 or GRMZM2G060481 or GRMZM2G036411 or GRMZM2G393897 or GRMZM2G036411 or GRMZM2G108894 or GRMZM2G036411 or GRMZM2G072205 or GRMZM2G036411 or GRMZM2G135498 or GRMZM2G036411 or GRMZM2G168304 or GRMZM2G036411 or GRMZM2G160417 or GRMZM2G036411 or GRMZM2G156620 or GRMZM2G036411 or GRMZM2G477683 or GRMZM2G036411 or GRMZM2G007757 or GRMZM2G036411 or GRMZM2G569948 or GRMZM2G036411 or GRMZM5G894016 or GRMZM2G036411 or GRMZM2G003501 or GRMZM2G036411 or GRMZM2G062718 or GRMZM2G036411 or GRMZM2G409312 or GRMZM2G036411 or GRMZM2G022563 or GRMZM2G036411 or GRMZM2G124335 or GRMZM2G036411 or GRMZM2G445602 or GRMZM2G036411 or GRMZM2G164974 or GRMZM2G036411 or GRMZM2G149636 or GRMZM2G036411 or GRMZM2G003138 or GRMZM2G036411 or GRMZM2G063024 or GRMZM2G036411 or GRMZM2G380650 or GRMZM2G036411 or GRMZM2G167438 or GRMZM2G060481 or GRMZM2G393897 or GRMZM2G060481 or GRMZM2G108894 or GRMZM2G060481 or GRMZM2G072205 or GRMZM2G060481 or GRMZM2G135498 or GRMZM2G060481 or GRMZM2G168304 or GRMZM2G060481 or GRMZM2G160417 or GRMZM2G060481 or GRMZM2G156620 or GRMZM2G060481 or GRMZM2G477683 or GRMZM2G060481 or GRMZM2G007757 or GRMZM2G060481 or GRMZM2G569948 or GRMZM2G060481 or GRMZM5G894016 or GRMZM2G060481 or GRMZM2G003501 or GRMZM2G060481 or GRMZM2G062718 or GRMZM2G060481 or GRMZM2G409312 or GRMZM2G060481 or GRMZM2G022563 or GRMZM2G060481 or GRMZM2G124335 or GRMZM2G060481 or GRMZM2G445602 or GRMZM2G060481 or GRMZM2G164974 or GRMZM2G060481 or GRMZM2G149636 or GRMZM2G060481 or GRMZM2G003138 or GRMZM2G060481 or GRMZM2G063024 or GRMZM2G060481 or GRMZM2G380650 or GRMZM2G060481 or GRMZM2G167438 or GRMZM2G393897 or GRMZM2G108894 or GRMZM2G393897 or GRMZM2G072205 or GRMZM2G393897 or GRMZM2G135498 or GRMZM2G393897 or GRMZM2G168304 or GRMZM2G393897 or GRMZM2G160417 or GRMZM2G393897 or GRMZM2G156620 or GRMZM2G393897 or GRMZM2G477683 or GRMZM2G393897 or GRMZM2G007757 or GRMZM2G393897 or GRMZM2G569948 or GRMZM2G393897 or GRMZM5G894016 or GRMZM2G393897 or GRMZM2G003501 or GRMZM2G393897 or GRMZM2G062718 or GRMZM2G393897 or GRMZM2G409312 or GRMZM2G393897 or GRMZM2G022563 or GRMZM2G393897 or GRMZM2G124335 or GRMZM2G393897 or GRMZM2G445602 or GRMZM2G393897 or GRMZM2G164974 or GRMZM2G393897 or GRMZM2G149636 or GRMZM2G393897 or GRMZM2G003138 or GRMZM2G393897 or GRMZM2G063024 or GRMZM2G393897 or GRMZM2G380650 or GRMZM2G393897 or GRMZM2G167438 or GRMZM2G108894 or GRMZM2G072205 or GRMZM2G108894 or GRMZM2G135498 or GRMZM2G108894 or GRMZM2G168304 or GRMZM2G108894 or GRMZM2G160417 or GRMZM2G108894 or GRMZM2G156620 or GRMZM2G108894 or GRMZM2G477683 or GRMZM2G108894 or GRMZM2G007757 or GRMZM2G108894 or GRMZM2G569948 or GRMZM2G108894 or GRMZM5G894016 or GRMZM2G108894 or GRMZM2G003501 or GRMZM2G108894 or GRMZM2G062718 or GRMZM2G108894 or GRMZM2G409312 or GRMZM2G108894 or GRMZM2G022563 or GRMZM2G108894 or GRMZM2G124335 or GRMZM2G108894 or GRMZM2G445602 or GRMZM2G108894 or GRMZM2G164974 or GRMZM2G108894 or GRMZM2G149636 or GRMZM2G108894 or GRMZM2G003138 or GRMZM2G108894 or GRMZM2G063024 or GRMZM2G108894 or GRMZM2G380650 or GRMZM2G108894 or GRMZM2G167438 or GRMZM2G072205 or GRMZM2G135498 or GRMZM2G072205 or GRMZM2G168304 or GRMZM2G072205 or GRMZM2G160417 or GRMZM2G072205 or GRMZM2G156620 or GRMZM2G072205 or GRMZM2G477683 or GRMZM2G072205 or GRMZM2G007757 or GRMZM2G072205 or GRMZM2G569948 or GRMZM2G072205 or GRMZM5G894016 or GRMZM2G072205 or GRMZM2G003501 or GRMZM2G072205 or GRMZM2G062718 or GRMZM2G072205 or GRMZM2G409312 or GRMZM2G072205 or GRMZM2G022563 or GRMZM2G072205 or GRMZM2G124335 or GRMZM2G072205 or GRMZM2G445602 or GRMZM2G072205 or GRMZM2G164974 or GRMZM2G072205 or GRMZM2G149636 or GRMZM2G072205 or GRMZM2G003138 or GRMZM2G072205 or GRMZM2G063024 or GRMZM2G072205 or GRMZM2G380650 or GRMZM2G072205 or GRMZM2G167438 or GRMZM2G135498 or GRMZM2G168304 or GRMZM2G135498 or GRMZM2G160417 or GRMZM2G135498 or GRMZM2G156620 or GRMZM2G135498 or GRMZM2G477683 or GRMZM2G135498 or GRMZM2G007757 or GRMZM2G135498 or GRMZM2G569948 or GRMZM2G135498 or GRMZM5G894016 or GRMZM2G135498 or GRMZM2G003501 or GRMZM2G135498 or GRMZM2G062718 or GRMZM2G135498 or GRMZM2G409312 or GRMZM2G135498 or GRMZM2G022563 or GRMZM2G135498 or GRMZM2G124335 or GRMZM2G135498 or GRMZM2G445602 or GRMZM2G135498 or GRMZM2G164974 or GRMZM2G135498 or GRMZM2G149636 or GRMZM2G135498 or GRMZM2G003138 or GRMZM2G135498 or GRMZM2G063024 or GRMZM2G135498 or GRMZM2G380650 or GRMZM2G135498 or GRMZM2G167438 or GRMZM2G168304 or GRMZM2G160417 or GRMZM2G168304 or GRMZM2G156620 or GRMZM2G168304 or GRMZM2G477683 or GRMZM2G168304 or GRMZM2G007757 or GRMZM2G168304 or GRMZM2G569948 or GRMZM2G168304 or GRMZM5G894016 or GRMZM2G168304 or GRMZM2G003501 or GRMZM2G168304 or GRMZM2G062718 or GRMZM2G168304 or GRMZM2G409312 or GRMZM2G168304 or GRMZM2G022563 or GRMZM2G168304 or GRMZM2G124335 or GRMZM2G168304 or GRMZM2G445602 or GRMZM2G168304 or GRMZM2G164974 or GRMZM2G168304 or GRMZM2G149636 or GRMZM2G168304 or GRMZM2G003138 or GRMZM2G168304 or GRMZM2G063024 or GRMZM2G168304 or GRMZM2G380650 or GRMZM2G168304 or GRMZM2G167438 or GRMZM2G160417 or GRMZM2G156620 or GRMZM2G160417 or GRMZM2G477683 or GRMZM2G160417 or GRMZM2G007757 or GRMZM2G160417 or GRMZM2G569948 or GRMZM2G160417 or GRMZM5G894016 or GRMZM2G160417 or GRMZM2G003501 or GRMZM2G160417 or GRMZM2G062718 or GRMZM2G160417 or GRMZM2G409312 or GRMZM2G160417 or GRMZM2G022563 or GRMZM2G160417 or GRMZM2G124335 or GRMZM2G160417 or GRMZM2G445602 or GRMZM2G160417 or GRMZM2G164974 or GRMZM2G160417 or GRMZM2G149636 or GRMZM2G160417 or GRMZM2G003138 or GRMZM2G160417 or GRMZM2G063024 or GRMZM2G160417 or GRMZM2G380650 or GRMZM2G160417 or GRMZM2G167438 or GRMZM2G156620 or GRMZM2G477683 or GRMZM2G156620 or GRMZM2G007757 or GRMZM2G156620 or GRMZM2G569948 or GRMZM2G156620 or GRMZM5G894016 or GRMZM2G156620 or GRMZM2G003501 or GRMZM2G156620 or GRMZM2G062718 or GRMZM2G156620 or GRMZM2G409312 or GRMZM2G156620 or GRMZM2G022563 or GRMZM2G156620 or GRMZM2G124335 or GRMZM2G156620 or GRMZM2G445602 or GRMZM2G156620 or GRMZM2G164974 or GRMZM2G156620 or GRMZM2G149636 or GRMZM2G156620 or GRMZM2G003138 or GRMZM2G156620 or GRMZM2G063024 or GRMZM2G156620 or GRMZM2G380650 or GRMZM2G156620 or GRMZM2G167438 or GRMZM2G477683 or GRMZM2G007757 or GRMZM2G477683 or GRMZM2G569948 or GRMZM2G477683 or GRMZM5G894016 or GRMZM2G477683 or GRMZM2G003501 or GRMZM2G477683 or GRMZM2G062718 or GRMZM2G477683 or GRMZM2G409312 or GRMZM2G477683 or GRMZM2G022563 or GRMZM2G477683 or GRMZM2G124335 or GRMZM2G477683 or GRMZM2G445602 or GRMZM2G477683 or GRMZM2G164974 or GRMZM2G477683 or GRMZM2G149636 or GRMZM2G477683 or GRMZM2G003138 or GRMZM2G477683 or GRMZM2G063024 or GRMZM2G477683 or GRMZM2G380650 or GRMZM2G477683 or GRMZM2G167438 or GRMZM2G007757 or GRMZM2G569948 or GRMZM2G007757 or GRMZM5G894016 or GRMZM2G007757 or GRMZM2G003501 or GRMZM2G007757 or GRMZM2G062718 or GRMZM2G007757 or GRMZM2G409312 or GRMZM2G007757 or GRMZM2G022563 or GRMZM2G007757 or GRMZM2G124335 or GRMZM2G007757 or GRMZM2G445602 or GRMZM2G007757 or GRMZM2G164974 or GRMZM2G007757 or GRMZM2G149636 or GRMZM2G007757 or GRMZM2G003138 or GRMZM2G007757 or GRMZM2G063024 or GRMZM2G007757 or GRMZM2G380650 or GRMZM2G007757 or GRMZM2G167438 or GRMZM2G569948 or GRMZM5G894016 or GRMZM2G569948 or GRMZM2G003501 or GRMZM2G569948 or GRMZM2G062718 or GRMZM2G569948 or GRMZM2G409312 or GRMZM2G569948 or GRMZM2G022563 or GRMZM2G569948 or GRMZM2G124335 or GRMZM2G569948 or GRMZM2G445602 or GRMZM2G569948 or GRMZM2G164974 or GRMZM2G569948 or GRMZM2G149636 or GRMZM2G569948 or GRMZM2G003138 or GRMZM2G569948 or GRMZM2G063024 or GRMZM2G569948 or GRMZM2G380650 or GRMZM2G569948 or GRMZM2G167438 or GRMZM5G894016 or GRMZM2G003501 or GRMZM5G894016 or GRMZM2G062718 or GRMZM5G894016 or GRMZM2G409312 or GRMZM5G894016 or GRMZM2G022563 or GRMZM5G894016 or GRMZM2G124335 or GRMZM5G894016 or GRMZM2G445602 or GRMZM5G894016 or GRMZM2G164974 or GRMZM5G894016 or GRMZM2G149636 or GRMZM5G894016 or GRMZM2G003138 or GRMZM5G894016 or GRMZM2G063024 or GRMZM5G894016 or GRMZM2G380650 or GRMZM5G894016 or GRMZM2G167438 or GRMZM2G003501 or GRMZM2G062718 or GRMZM2G003501 or GRMZM2G409312 or GRMZM2G003501 or GRMZM2G022563 or GRMZM2G003501 or GRMZM2G124335 or GRMZM2G003501 or GRMZM2G445602 or GRMZM2G003501 or GRMZM2G164974 or GRMZM2G003501 or GRMZM2G149636 or GRMZM2G003501 or GRMZM2G003138 or GRMZM2G003501 or GRMZM2G063024 or GRMZM2G003501 or GRMZM2G380650 or GRMZM2G003501 or GRMZM2G167438 or GRMZM2G062718 or GRMZM2G409312 or GRMZM2G062718 or GRMZM2G022563 or GRMZM2G062718 or GRMZM2G124335 or GRMZM2G062718 or GRMZM2G445602 or GRMZM2G062718 or GRMZM2G164974 or GRMZM2G062718 or GRMZM2G149636 or GRMZM2G062718 or GRMZM2G003138 or GRMZM2G062718 or GRMZM2G063024 or GRMZM2G062718 or GRMZM2G380650 or GRMZM2G062718 or GRMZM2G167438 or GRMZM2G409312 or GRMZM2G022563 or GRMZM2G409312 or GRMZM2G124335 or GRMZM2G409312 or GRMZM2G445602 or GRMZM2G409312 or GRMZM2G164974 or GRMZM2G409312 or GRMZM2G149636 or GRMZM2G409312 or GRMZM2G003138 or GRMZM2G409312 or GRMZM2G063024 or GRMZM2G409312 or GRMZM2G380650 or GRMZM2G409312 or GRMZM2G167438 or GRMZM2G022563 or GRMZM2G124335 or GRMZM2G022563 or GRMZM2G445602 or GRMZM2G022563 or GRMZM2G164974 or GRMZM2G022563 or GRMZM2G149636 or GRMZM2G022563 or GRMZM2G003138 or GRMZM2G022563 or GRMZM2G063024 or GRMZM2G022563 or GRMZM2G380650 or GRMZM2G022563 or GRMZM2G167438 or GRMZM2G124335 or GRMZM2G445602 or GRMZM2G124335 or GRMZM2G164974 or GRMZM2G124335 or GRMZM2G149636 or GRMZM2G124335 or GRMZM2G003138 or GRMZM2G124335 or GRMZM2G063024 or GRMZM2G124335 or GRMZM2G380650 or GRMZM2G124335 or GRMZM2G167438 or GRMZM2G445602 or GRMZM2G164974 or GRMZM2G445602 or GRMZM2G149636 or GRMZM2G445602 or GRMZM2G003138 or GRMZM2G445602 or GRMZM2G063024 or GRMZM2G445602 or GRMZM2G380650 or GRMZM2G445602 or GRMZM2G167438 or GRMZM2G164974 or GRMZM2G149636 or GRMZM2G164974 or GRMZM2G003138 or GRMZM2G164974 or GRMZM2G063024 or GRMZM2G164974 or GRMZM2G380650 or GRMZM2G164974 or GRMZM2G167438 or GRMZM2G149636 or GRMZM2G003138 or GRMZM2G149636 or GRMZM2G063024 or GRMZM2G149636 or GRMZM2G380650 or GRMZM2G149636 or GRMZM2G167438 or GRMZM2G003138 or GRMZM2G063024 or GRMZM2G003138 or GRMZM2G380650 or GRMZM2G003138 or GRMZM2G167438 or GRMZM2G063024 or GRMZM2G380650 or GRMZM2G063024 or GRMZM2G167438 or GRMZM2G380650 or GRMZM2G167438